Secondary Metabolites: Threonine Biosynthesis from Aspartate (SMP0455784)

Organism: Escherichia coli SE15
Category: Metabolite Pathway / Metabolic
Propagated by homology from SMP0000992

Description
The biosynthesis of threonine starts with L-aspartic acid being phosphorylated by an ATP driven Aspartate kinase resulting in an a release of an ADP and an L-aspartyl-4-phosphate. This compound interacts with a hydrogen ion through an NADPH driven aspartate semialdehyde dehydrogenase resulting in the release of a phosphate, an NADP and a L-aspartate-semialdehyde.The latter compound interacts with a hydrogen ion through a NADPH driven aspartate kinase / homoserine dehydrogenase resulting in the release of an NADP and a L-homoserine. L-homoserine is phosphorylated through an ATP driven homoserine kinase resulting in the release of an ADP, a hydrogen ion and a O-phosphohomoserine. The latter compound then interacts with a water molecule threonine synthase resulting in the release of a phosphate and an L-threonine.

References
PMID 3003049, PMID 6312411, PMID 8265357, PMID 6143662, PMID 9278503, PMID 16738553, PMID 6298218, PMID 8346018, PMID 7003595, PMID 390305, PMID 6259626, PMID 1630901, PMID 7610040, PMID 6316258, PMID 3514578, PMID 9205837